One subsystem of Thermoanaerobacter sp. X514 (ModelSEED/ProjectNotebooks), a genome-scale metabolic model of Thermoanaerobacter sp. X514: 10 reactions and 5 genes.
The model file names no subsystems; reactions are grouped by the subsystem or pathway that their identifiers have in BiGG, VMH, KEGG or MetaCyc, so a group may be only a fragment of its pathway.

- 2-Oxoglutarate + L-Valine <-> L-Glutamate + 3-Methyl-2-oxobutanoate in the cytosol. L-Valine:2-oxoglutarate aminotransferase (EC 2.6.1.42, 2.6.1.6), encoded by peg_2047.
- 2-Oxoglutarate + L-Leucine <-> L-Glutamate + 4MOP in the cytosol. L-Leucine:2-oxoglutarate aminotransferase (EC 2.6.1.42, 2.6.1.6, 2.6.1.67), encoded by peg_2047.
- 2-Oxoglutarate + L-Isoleucine <-> L-Glutamate + 3MOP in the cytosol. L-Isoleucine:2-oxoglutarate aminotransferase (EC 2.6.1.42), encoded by peg_2047.
- H+ + TPP + 4MOP -> 3-Methyl-1-hydroxybutyl-TPP + CO2 in the cytosol. rxn07432 (EC 1.2.4.4), encoded by GAP.
- 3-Methyl-1-hydroxybutyl-TPP + Lipoamide <-> S-(3-Methylbutanoyl)-dihydrolipoamide-E + TPP in the cytosol. rxn07433 (EC 1.2.4.4), encoded by GAP.
- Dihydrolipoamide + Isovaleryl-CoA <-> CoA + S-(3-Methylbutanoyl)-dihydrolipoamide-E in the cytosol. 3-methylbutanoyl-CoA:enzyme N6-(dihydrolipoyl)lysine (EC 2.3.1.168), encoded by GAP.
- H2O + L-Leucine + NAD <-> NADH + H+ + NH3 + 4MOP in the cytosol. L-leucine:NAD+ oxidoreductase(deaminating) (EC 1.4.1.9), encoded by peg_915.
- H2O + L-Valine + NAD <-> NADH + H+ + NH3 + 3-Methyl-2-oxobutanoate in the cytosol. L-Valine:NAD+ oxidoreductase(deaminating) (EC 1.4.1.-, 1.4.1.23, 1.4.1.9), encoded by peg_915.
- (R)-2-Methyl-3-oxopropanoyl-CoA_C25H36N7O19P3S <-> Succinyl-CoA in the cytosol. (R)-2-Methyl-3-oxopropanoyl-CoA CoA-carbonylmutase (EC 5.4.99.2), encoded by peg_1811.
- (R)-2-Methyl-3-oxopropanoyl-CoA_C25H36N7O19P3S <-> (S)-2-Methyl-3-oxopropanoyl-CoA_C25H36N7O19P3S in the cytosol. (R)-2-Methyl-3-oxopropanoyl-CoA 2-epimerase (EC 5.1.99.1), encoded by peg_1808.

Genes: peg_2047, peg_915, peg_1811, GAP, peg_1808

Subsystem: Valine, leucine and isoleucine degradation